AGORA2 Helicobacter pylori HLJHP256: genome-scale metabolic model of Helicobacter pylori HLJHP256 (version 2.01)
AGORA2 reconstructs the metabolism of human-associated microbes: drafts from KBase/ModelSEED refined with the DEMETER pipeline (Heinken et al. 2023, PMID 36658342).

The model has 1296 reactions, 1342 metabolites and 626 genes. Metabolites by compartment: cytoplasm 1116, extracellular 113, periplasm 113.
Reactions are grouped by the subsystem they have in other AGORA2 strains.

Subsystems (reactions, genes):
- Transport, periplasmatic: 217, 0
- Glycerophospholipid metabolism: 144, 32
- Exchange/demand reaction: 127, 104
- Fatty acid synthesis: 99, 6
- Nucleotide interconversion: 53, 30
- Cell wall biosynthesis: 35, 26
- Lipopolysaccharide biosynthesis: 31, 20
- Folate metabolism: 25, 21
- Arginine and proline metabolism: 24, 33
- Glycolysis/gluconeogenesis: 21, 20
- Pentose phosphate pathway: 20, 18
- Ubiquinone and other terpenoid-quinone biosynthesis: 19, 8
- Xenobiotics metabolism: 19, 10
- Peptide metabolism: 18, 2
- Valine, leucine, and isoleucine metabolism: 15, 8
- Citric acid cycle: 15, 17
- NAD metabolism: 15, 13
- Glycine, serine, alanine, and threonine metabolism: 14, 14
- Terpenoid backbone biosynthesis: 14, 10
- Lysine metabolism: 13, 18
- Tryptophan metabolism: 13, 20
- Methionine and cysteine metabolism: 13, 13
- Flavonoid, isoflavonoid, and polyphenol metabolism: 13, 8
- Vitamin B6 metabolism: 12, 13
- CoA synthesis: 11, 10
- Purine synthesis: 11, 7
- Miscellaneous: 11, 19
- Vitamin B2 metabolism: 11, 10
- Purine catabolism: 10, 13
- Vitamin B12 metabolism: 10, 1
- Alanine and aspartate metabolism: 10, 10
- Phenylalanine metabolism: 10, 12
- Pyruvate metabolism: 9, 15
- Pyrimidine synthesis: 9, 12
- Fructose and mannose metabolism: 9, 12
- Glutathione metabolism: 8, 5
- Fatty acid oxidation: 8, 5
- Aminosugar metabolism: 8, 11
- Biotin metabolism: 8, 7
- Heme synthesis: 8, 8
- Pyrimidine catabolism: 7, 6
- Tyrosine metabolism: 7, 8
- Propanoate metabolism: 7, 9
- Respiration: 7, 7
- Glutamate metabolism: 7, 8
- Thiamine metabolism: 7, 11
- Pentose and glucuronate interconversions: 6, 7
- Sulfur metabolism: 5, 7
- Urea cycle: 5, 8
- Nucleotide sugar metabolism: 4, 2
- Phenylpropanoid biosynthesis: 4, 2
- Drug metabolism: 4, 1
- Galactose metabolism: 4, 9
- Cholesterol metabolism: 4, 3
- O-glycan degradation: 4, 1
- Unassigned: 4, 3
- Beta-alanine metabolism: 3, 4
- N-glycan degradation: 3, 3
- Bile acid metabolism: 3, 1
- Tetrahydrobiopterin metabolism: 3, 2
- Methane metabolism: 3, 2
- Inositol phosphate metabolism: 3, 4
- ROS detoxification: 3, 7
- Ascorbate and aldarate metabolism: 2, 3
- Benzoate degradation: 2, 2
- Zeatin biosynthesis: 2, 2
- Aminobenzoate degradation: 2, 2
- Nucleotide salvage pathway: 2, 3
- Atrazine degradation: 2, 2
- Oxidative phosphorylation: 2, 3
- Squalene and cholesterol synthesis: 2, 3
- tRNA Charging: 2, 3
- Glyoxylate and dicarboxylate metabolism: 2, 1
- Selenoamino acid metabolism: 2, 2
- Histidine metabolism: 2, 3
- Taurine and hypotaurine metabolism: 2, 4
- Histone phosphorylation: 2, 3
- Limonene and pinene degradation: 2, 2
- Vitamin A metabolism: 2, 2
- Starch and sucrose metabolism: 2, 2
- Butanoate metabolism: 1, 2
- Carbon fixation pathways in prokaryotes: 1, 2
- Plant polysaccharide degradation: 1, 1
- Steroid metabolism: 1, 1
- Transport, extracellular: 1, 0
- C5-branched dibasic acid metabolism: 1, 2
- Geraniol degradation: 1, 2
- Sphingolipid metabolism: 1, 2
- Naphthalene degradation: 1, 1
- Cyanoamino acid metabolism: 1, 2
- Isoquinoline alkaloid biosynthesis: 1, 1
- Others: 1, 2
- CoA catabolism: 1, 2
- Bile acid synthesis: 1, 1
- Reactions with no subsystem: 1, 0